genericHuman2 (SysBioChalmers/LiverCellMetabolismSimulation): Glycerolipid metabolism
Organism: Homo sapiens
76 reactions and 74 genes.

- glyceraldehyde + H+ + NADPH ⇌ glycerol + NADP+ in the cytosol. HMR_0453 (EC 1.1.1.1, 1.1.1.2, 1.1.1.21, 1.1.1.72), encoded by AKR1B1 or AKR1A1 or ADH6 or ADH1A or ADH7 or ADH1B or ADH5 or AKR1B10 or ADH4 or ADH1C.
- glyceraldehyde + H2O + NAD+ → glycerate + H+ + NADH in the cytosol. HMR_0456 (EC 1.2.1.3), encoded by ALDH3A2 or ALDH2 or ALDH1B1 or ALDH9A1 or ALDH7A1.
- glycerol + NADP+ → glyceraldehyde + H+ + NADPH in the mitochondrion. HMR_0458 (EC 1.1.1.1, 1.1.1.2, 1.1.1.21, 1.1.1.72), encoded by AKR1B1 or AKR1A1 or ADH6 or ADH1A or ADH7 or ADH1B or ADH5 or AKR1B10 or ADH4 or ADH1C.
- glyceraldehyde + H2O + NAD+ → glycerate + H+ + NADH in the mitochondrion. HMR_0459 (EC 1.2.1.3), encoded by ALDH3A2 or ALDH2 or ALDH1B1 or ALDH9A1 or ALDH7A1.
- H2O + PC-LD pool → 2-lysolecithin pool + fatty acid-LD-PC pool in the endoplasmic reticulum. HMR_0463 (EC 3.1.1.4), encoded by PLA2G10 or PLA2G3 or PLA2G4C or PLA2G4A or PLA2G2D or PLA2G12A or PLA2G5 or PLA2G12B or PLA2G2F or PLA2G4D or PLB1 or PLA2G4F or JMJD7-PLA2G4B or PLA2G1B or PLAAT3 or PLA2G6 or PLA2G2C or PLA2G4E or PLA2G2A or PLA2G2E or PLA2G4B. Closed in the default model.
- lauroyl-CoA + sn-glycerol-3-phosphate → 1-acylglycerol-3P-laur + CoA in the cytosol. HMR_0486 (EC 2.3.1.15), encoded by GPAM or GPAT3 or GPAT4 or GPAT2.
- sn-glycerol-3-phosphate + tridecanoyl-CoA → 1-acylglycerol-3P-tridec + CoA in the cytosol. HMR_0487 (EC 2.3.1.15), encoded by GPAM or GPAT3 or GPAT4 or GPAT2.
- myristoyl-CoA + sn-glycerol-3-phosphate → 1-acylglycerol-3P-myrist + CoA in the cytosol. HMR_0488 (EC 2.3.1.15), encoded by GPAM or GPAT3 or GPAT4 or GPAT2.
- (9E)-tetradecenoyl-CoA + sn-glycerol-3-phosphate → 1-acylglycerol-3P-9-tetrade + CoA in the cytosol. HMR_0489 (EC 2.3.1.15), encoded by GPAM or GPAT3 or GPAT4 or GPAT2.
- (7Z)-tetradecenoyl-CoA + sn-glycerol-3-phosphate → 1-acylglycerol-3P-7-tetrade + CoA in the cytosol. HMR_0490 (EC 2.3.1.15), encoded by GPAM or GPAT3 or GPAT4 or GPAT2.
- 5-tetradecenoyl-CoA + sn-glycerol-3-phosphate → 1-acylglycerol-3P-5-tetrade + CoA in the cytosol. HMR_0491 (EC 2.3.1.15), encoded by GPAM or GPAT3 or GPAT4 or GPAT2.
- pentadecanoyl-CoA + sn-glycerol-3-phosphate → 1-acylglycerol-3P-pentade + CoA in the cytosol. HMR_0492 (EC 2.3.1.15), encoded by GPAM or GPAT3 or GPAT4 or GPAT2.
- palmitoyl-CoA + sn-glycerol-3-phosphate → 1-acylglycerol-3P-palm + CoA in the cytosol. HMR_0493 (EC 2.3.1.15), encoded by GPAM or GPAT3 or GPAT4 or GPAT2.
- palmitoleoyl-CoA + sn-glycerol-3-phosphate → 1-acylglycerol-3P-palmn + CoA in the cytosol. HMR_0494 (EC 2.3.1.15), encoded by GPAM or GPAT3 or GPAT4 or GPAT2.
- 7-hexadecenoyl-CoA + sn-glycerol-3-phosphate → 1-acylglycerol-3P-7-hexade + CoA in the cytosol. HMR_0495 (EC 2.3.1.15), encoded by GPAM or GPAT3 or GPAT4 or GPAT2.
- heptadecanoyl-CoA + sn-glycerol-3-phosphate → 1-acylglycerol-3P-heptade + CoA in the cytosol. HMR_0496 (EC 2.3.1.15), encoded by GPAM or GPAT3 or GPAT4 or GPAT2.
- (10Z)-heptadecenoyl-CoA + sn-glycerol-3-phosphate → 1-acylglycerol-3P-10-heptade + CoA in the cytosol. HMR_0497 (EC 2.3.1.15), encoded by GPAM or GPAT3 or GPAT4 or GPAT2.
- 9-heptadecenoyl-CoA + sn-glycerol-3-phosphate → 1-acylglycerol-3P-9-heptade + CoA in the cytosol. HMR_0498 (EC 2.3.1.15), encoded by GPAM or GPAT3 or GPAT4 or GPAT2.
- sn-glycerol-3-phosphate + stearoyl-CoA → 1-acylglycerol-3P-stea + CoA in the cytosol. HMR_0499 (EC 2.3.1.15), encoded by GPAM or GPAT3 or GPAT4 or GPAT2.
- (13Z)-octadecenoyl-CoA + sn-glycerol-3-phosphate → 1-acylglycerol-3P-13-octade + CoA in the cytosol. HMR_0500 (EC 2.3.1.15), encoded by GPAM or GPAT3 or GPAT4 or GPAT2.
- cis-vaccenoyl-CoA + sn-glycerol-3-phosphate → 1-acylglycerol-3P-cis-vac + CoA in the cytosol. HMR_0501 (EC 2.3.1.15), encoded by GPAM or GPAT3 or GPAT4 or GPAT2.
- oleoyl-CoA + sn-glycerol-3-phosphate → 1-acylglycerol-3P-ol + CoA in the cytosol. HMR_0502 (EC 2.3.1.15), encoded by GPAM or GPAT3 or GPAT4 or GPAT2.
- (9E)-octadecenoyl-CoA + sn-glycerol-3-phosphate → 1-acylglycerol-3P-9-octade + CoA in the cytosol. HMR_0503 (EC 2.3.1.15), encoded by GPAM or GPAT3 or GPAT4 or GPAT2.
- (7Z)-octadecenoyl-CoA + sn-glycerol-3-phosphate → 1-acylglycerol-3P-7-octade + CoA in the cytosol. HMR_0504 (EC 2.3.1.15), encoded by GPAM or GPAT3 or GPAT4 or GPAT2.
- (6Z,9Z)-octadecadienoyl-CoA + sn-glycerol-3-phosphate → 1-acylglycerol-3P-6,9-octa + CoA in the cytosol. HMR_0505 (EC 2.3.1.15), encoded by GPAM or GPAT3 or GPAT4 or GPAT2.
- nonadecanoyl-CoA + sn-glycerol-3-phosphate → 1-acylglycerol-3P-nanode + CoA in the cytosol. HMR_0506 (EC 2.3.1.15), encoded by GPAM or GPAT3 or GPAT4 or GPAT2.
- eicosanoyl-CoA + sn-glycerol-3-phosphate → 1-acylglycerol-3P-eico + CoA in the cytosol. HMR_0507 (EC 2.3.1.15), encoded by GPAM or GPAT3 or GPAT4 or GPAT2.
- (13Z)-eicosenoyl-CoA + sn-glycerol-3-phosphate → 1-acylglycerol-3P-13-eicose + CoA in the cytosol. HMR_0508 (EC 2.3.1.15), encoded by GPAM or GPAT3 or GPAT4 or GPAT2.
- (11Z)-eicosenoyl-CoA + sn-glycerol-3-phosphate → 1-acylglycerol-3P-11-eico + CoA in the cytosol. HMR_0509 (EC 2.3.1.15), encoded by GPAM or GPAT3 or GPAT4 or GPAT2.
- 9-eicosenoyl-CoA + sn-glycerol-3-phosphate → 1-acylglycerol-3P-9-eicose + CoA in the cytosol. HMR_0510 (EC 2.3.1.15), encoded by GPAM or GPAT3 or GPAT4 or GPAT2.
- (8Z,11Z)-eicosadienoyl-CoA + sn-glycerol-3-phosphate → 1-acylglycerol-3P-8,11-eico + CoA in the cytosol. HMR_0511 (EC 2.3.1.15), encoded by GPAM or GPAT3 or GPAT4 or GPAT2.
- (5Z,8Z,11Z)-eicosatrienoyl-CoA + sn-glycerol-3-phosphate → 1-acylglycerol-3P-5,8,11-eico + CoA in the cytosol. HMR_0512 (EC 2.3.1.15), encoded by GPAM or GPAT3 or GPAT4 or GPAT2.
- heneicosanoyl-CoA + sn-glycerol-3-phosphate → 1-acylglycerol-3P-heneico + CoA in the cytosol. HMR_0513 (EC 2.3.1.15), encoded by GPAM or GPAT3 or GPAT4 or GPAT2.
- docosanoyl-CoA + sn-glycerol-3-phosphate → 1-acylglycerol-3P-docosa + CoA in the cytosol. HMR_0514 (EC 2.3.1.15), encoded by GPAM or GPAT3 or GPAT4 or GPAT2.
- (13Z)-docosenoyl-CoA + sn-glycerol-3-phosphate → 1-acylglycerol-3P-13-docose + CoA in the cytosol. HMR_0515 (EC 2.3.1.15), encoded by GPAM or GPAT3 or GPAT4 or GPAT2.
- (11Z)-docosenoyl-CoA + sn-glycerol-3-phosphate → 1-acylglycerol-3P-11-docose + CoA in the cytosol. HMR_0516 (EC 2.3.1.15), encoded by GPAM or GPAT3 or GPAT4 or GPAT2.
- sn-glycerol-3-phosphate + tricosanoyl-CoA → 1-acylglycerol-3P-trico + CoA in the cytosol. HMR_0517 (EC 2.3.1.15), encoded by GPAM or GPAT3 or GPAT4 or GPAT2.
- sn-glycerol-3-phosphate + tetracosanoyl-CoA → 1-acylglycerol-3P-tetraco + CoA in the cytosol. HMR_0518 (EC 2.3.1.15), encoded by GPAM or GPAT3 or GPAT4 or GPAT2.
- (15Z)-tetracosenoyl-CoA + sn-glycerol-3-phosphate → 1-acylglycerol-3P-15-tetra + CoA in the cytosol. HMR_0519 (EC 2.3.1.15), encoded by GPAM or GPAT3 or GPAT4 or GPAT2.
- hexacosanoyl-CoA + sn-glycerol-3-phosphate → 1-acylglycerol-3P-hexacosa + CoA in the cytosol. HMR_0520 (EC 2.3.1.15), encoded by GPAM or GPAT3 or GPAT4 or GPAT2.
- hexacosenoyl-CoA + sn-glycerol-3-phosphate → 1-acylglycerol-3P-hexecose + CoA in the cytosol. HMR_0521 (EC 2.3.1.15), encoded by GPAM or GPAT3 or GPAT4 or GPAT2.
- linolenoyl-CoA + sn-glycerol-3-phosphate → 1-acylglycerol-3P-linolen + CoA in the cytosol. HMR_0522 (EC 2.3.1.15), encoded by GPAM or GPAT3 or GPAT4 or GPAT2.
- (6Z,9Z,12Z,15Z)-octadecatetraenoyl-CoA + sn-glycerol-3-phosphate → 1-acylglycerol-3P-6,9,12,15-octa + CoA in the cytosol. HMR_0523 (EC 2.3.1.15), encoded by GPAM or GPAT3 or GPAT4 or GPAT2.
- (8Z,11Z,14Z,17Z)-eicosatetraenoyl-CoA + sn-glycerol-3-phosphate → 1-acylglycerol-3P-8,11,14,17-eico + CoA in the cytosol. HMR_0524 (EC 2.3.1.15), encoded by GPAM or GPAT3 or GPAT4 or GPAT2.
- (5Z,8Z,11Z,14Z,17Z)-eicosapentaenoyl-CoA + sn-glycerol-3-phosphate → 1-acylglycerol-3P-5,8,11,14,17-eico + CoA in the cytosol. HMR_0525 (EC 2.3.1.15), encoded by GPAM or GPAT3 or GPAT4 or GPAT2.
- (7Z,10Z,13Z,16Z,19Z)-docosapentaenoyl-CoA + sn-glycerol-3-phosphate → 1-acylglycerol-3P-7,10,13,16,19-docosa + CoA in the cytosol. HMR_0526 (EC 2.3.1.15), encoded by GPAM or GPAT3 or GPAT4 or GPAT2.
- (9Z,12Z,15Z,18Z,21Z)-tetracosapentaenoyl-CoA + sn-glycerol-3-phosphate → 1-acylglycerol-3P-9,12,15,18,21-tetra + CoA in the cytosol. HMR_0527 (EC 2.3.1.15), encoded by GPAM or GPAT3 or GPAT4 or GPAT2.
- (6Z,9Z,12Z,15Z,18Z,21Z)-tetracosahexaenoyl-CoA + sn-glycerol-3-phosphate → 1-acylglycerol-3P-6,9,12,15,18,21-tetra + CoA in the cytosol. HMR_0528 (EC 2.3.1.15), encoded by GPAM or GPAT3 or GPAT4 or GPAT2.
- (4Z,7Z,10Z,13Z,16Z,19Z)-docosahexaenoyl-CoA + sn-glycerol-3-phosphate → 1-acylglycerol-3P-4,7,10,13,16,19-doco + CoA in the cytosol. HMR_0529 (EC 2.3.1.15), encoded by GPAM or GPAT3 or GPAT4 or GPAT2.
- (11Z,14Z,17Z)-eicosatrienoyl-CoA + sn-glycerol-3-phosphate → 1-acylglycerol-3P-11,14,17-eico + CoA in the cytosol. HMR_0530 (EC 2.3.1.15), encoded by GPAM or GPAT3 or GPAT4 or GPAT2.
- 13,16,19-docosatrienoyl-CoA + sn-glycerol-3-phosphate → 1-acylglycerol-3P-13,16,19-doco + CoA in the cytosol. HMR_0531 (EC 2.3.1.15), encoded by GPAM or GPAT3 or GPAT4 or GPAT2.
- 10,13,16,19-docosatetraenoyl-CoA + sn-glycerol-3-phosphate → 1-acylglycerol-3P-10,13,16,19-doco + CoA in the cytosol. HMR_0532 (EC 2.3.1.15), encoded by GPAM or GPAT3 or GPAT4 or GPAT2.
- 12,15,18,21-tetracosatetraenoyl-CoA + sn-glycerol-3-phosphate → 1-acylglycerol-3P-12,15,18,21-tetra + CoA in the cytosol. HMR_0533 (EC 2.3.1.15), encoded by GPAM or GPAT3 or GPAT4 or GPAT2.
- linoleoyl-CoA + sn-glycerol-3-phosphate → 1-acylglycerol-3P-lin + CoA in the cytosol. HMR_0534 (EC 2.3.1.15), encoded by GPAM or GPAT3 or GPAT4 or GPAT2.
- gamma-linolenoyl-CoA + sn-glycerol-3-phosphate → 1-acylglycerol-3P-gamma-lin + CoA in the cytosol. HMR_0535 (EC 2.3.1.15), encoded by GPAM or GPAT3 or GPAT4 or GPAT2.
- dihomo-gamma-linolenoyl-CoA + sn-glycerol-3-phosphate → 1-acylglycerol-3P-dihomo-gamma + CoA in the cytosol. HMR_0536 (EC 2.3.1.15), encoded by GPAM or GPAT3 or GPAT4 or GPAT2.
- arachidonyl-CoA + sn-glycerol-3-phosphate → 1-acylglycerol-3P-arach + CoA in the cytosol. HMR_0537 (EC 2.3.1.15), encoded by GPAM or GPAT3 or GPAT4 or GPAT2.
- (7Z,10Z,13Z,16Z)-docosatetraenoyl-CoA + sn-glycerol-3-phosphate → 1-acylglycerol-3P-7,10,13,16-docosa + CoA in the cytosol. HMR_0538 (EC 2.3.1.15), encoded by GPAM or GPAT3 or GPAT4 or GPAT2.
- (9Z,12Z,15Z,18Z)-tetracosatetraenoyl-CoA + sn-glycerol-3-phosphate → 1-acylglycerol-3P-9,12,15,18-tetraco + CoA in the cytosol. HMR_0539 (EC 2.3.1.15), encoded by GPAM or GPAT3 or GPAT4 or GPAT2.
- (6Z,9Z,12Z,15Z,18Z)-tetracosapentaenoyl-CoA + sn-glycerol-3-phosphate → 1-acylglycerol-3P-6,9,12,15,18-tetraco + CoA in the cytosol. HMR_0540 (EC 2.3.1.15), encoded by GPAM or GPAT3 or GPAT4 or GPAT2.
- (4Z,7Z,10Z,13Z,16Z)-docosapentaenoyl-CoA + sn-glycerol-3-phosphate → 1-acylglycerol-3P-4,7,10,13,16-docosa + CoA in the cytosol. HMR_0541 (EC 2.3.1.15), encoded by GPAM or GPAT3 or GPAT4 or GPAT2.
- (11Z,14Z)-eicosadienoyl-CoA + sn-glycerol-3-phosphate → 1-acylglycerol-3P-11,14-eicosa + CoA in the cytosol. HMR_0542 (EC 2.3.1.15), encoded by GPAM or GPAT3 or GPAT4 or GPAT2.
- (13Z,16Z)-docosadienoyl-CoA + sn-glycerol-3-phosphate → 1-acylglycerol-3P-13,16-docosa + CoA in the cytosol. HMR_0543 (EC 2.3.1.15), encoded by GPAM or GPAT3 or GPAT4 or GPAT2.
- 10,13,16-docosatrienoyl-CoA + sn-glycerol-3-phosphate → 1-acylglycerol-3P-10,13,16-docosa + CoA in the cytosol. HMR_0544 (EC 2.3.1.15), encoded by GPAM or GPAT3 or GPAT4 or GPAT2.
- 1-acylglycerol-LD-TG1 pool + ATP → 1-acylglycerol-3P-LD-TG1 pool + ADP in the cytosol. HMR_0673 (EC 2.7.1.94), encoded by AGK.
- 1-acylglycerol-3P-LD-TG1 pool + acyl-CoA-LD-TG2 pool → CoA + phosphatidate-LD-TAG pool in the cytosol. HMR_0588 (EC 2.3.1.51), encoded by ABHD5 or AGPAT4 or MBOAT2 or AGPAT5 or AGPAT3 or AGPAT2 or MBOAT1 or LCLAT1 or AGPAT1 or ENSG00000206324 or ENSG00000226467 or ENSG00000227642 or ENSG00000228892 or ENSG00000235758 or ENSG00000236873.
- H2O + phosphatidate-LD-TAG pool → 1,2-diacylglycerol-LD-TAG pool + Pi in the cytosol. HMR_0596 (EC 3.1.3.4), encoded by PLPP1 or LPIN2 or PLPPR2 or PLPPR4 or PLPPR3 or LPIN3 or LPIN1 or PLPP2 or PLPP5 or PLPP3 or PLPP4.
- 1-acylglycerol-LD-PC pool + ATP → 1-acylglycerol-3P-LD-PC pool + ADP in the cytosol. HMR_0674 (EC 2.7.1.94), encoded by AGK.
- 1-acylglycerol-LD-PE pool + ATP → 1-acylglycerol-3P-LD-PE pool + ADP in the cytosol. HMR_0675 (EC 2.7.1.94), encoded by AGK.
- 1-acylglycerol-LD-PS pool + ATP → 1-acylglycerol-3P-LD-PS pool + ADP in the cytosol. HMR_0676 (EC 2.7.1.94), encoded by AGK.
- 1-acylglycerol-LD-PI pool + ATP → 1-acylglycerol-3P-LD-PI pool + ADP in the cytosol. HMR_0677 (EC 2.7.1.94), encoded by AGK.
- 1-acylglycerol-LD-SM pool + ATP → 1-acylglycerol-3P-LD-SM pool + ADP in the cytosol. Acylglycerol Kinase (EC 2.7.1.94), encoded by AGK.
- ethanolamine-phosphate + H2O → acetaldehyde + NH3 + Pi in the cytosol. HMR_4296 (EC 4.2.3.2), encoded by ETNPPL.
- DHAP + H2O ⇌ glycerone + Pi in the compartment s. HMR_4390 (EC 3.1.3.1), encoded by ALPL or ALPP or ALPG or ALPI.
- H2O + PC-LD pool → 2-lysolecithin pool + fatty acid-LD-PC pool in the compartment l. HMR_5254 (EC 3.1.1.4), encoded by PLA2G10 or PLA2G3 or PLA2G4C or PLA2G4A or PLA2G2D or PLA2G12A or PLA2G5 or PLA2G12B or PLA2G2F or PLA2G4D or PLB1 or PLA2G4F or JMJD7-PLA2G4B or PLA2G1B or PLAAT3 or PLA2G6 or PLA2G2C or PLA2G4E or PLA2G2A or PLA2G2E or PLA2G4B.
- 1-alkyl-2-acylglycerol + CDP-ethanolamine → 1-alkyl-2-acylglycerophosphoethanolamine + CMP in the cytosol. HMR_7599 (EC 2.7.8.1), encoded by CEPT1 or SELENOI.